Glutamate Metabolism in an organism or community that the file does not name
Subsystem of Result_Y_pestis_iPC815 (ankueken/SCC), a genome-scale metabolic model of an organism or community that the file does not name. It holds 3 reactions and 3 genes.

1. glutaminase (GLUNpp), EC 1.4.1.13, 1.4.7.1, 3.5.1.2
   L-Glutamine + H2O => Ammonium + L-Glutamate  (periplasm)
   Genes: YPO2161

2. glutaminase (GLUN), EC 1.4.1.13, 1.4.7.1, 3.5.1.2
   L-Glutamine + H2O => Ammonium + L-Glutamate  (cytosol)
   Genes: YPO1939

3. glutamate dehydrogenase (NADP) (GLUDy), EC 1.4.1.13, 1.4.1.3, 1.4.1.4
   Nicotinamide adenine dinucleotide phosphate + L-Glutamate + H2O <=> 2-Oxoglutarate + Ammonium + Nicotinamide adenine dinucleotide phosphate - reduced + H+  (cytosol)
   Genes: YPO3971